Transport, extracellular in an organism that the file does not name
Subsystem of OptFlux repository model iAF692, a genome-scale metabolic model of an organism that the file does not name. It holds 25 reactions.
The model file names no subsystems; reactions are grouped by the subsystem or pathway that their identifiers have in BiGG, VMH, KEGG or MetaCyc, so a group may be only a fragment of its pathway.

- Glycerol [cytosol] <-> Glycerol [extracellular]. glycerol transport via channel, no gene assigned.
- Glycolaldehyde [extracellular] <-> Glycolaldehyde [cytosol]. Glycoaldehydye reversible transport, no gene assigned.
- H+ [extracellular] + potassium [extracellular] -> H+ [cytosol] + potassium [cytosol]. potassium transport in via proton symport, no gene assigned.
- H+ [extracellular] + potassium [extracellular] <-> H+ [cytosol] + potassium [cytosol]. potassium reversible transport via proton symport, no gene assigned.
- Carbon monoxide [cytosol] <-> Carbon monoxide [extracellular]. CO transporter via diffusion, no gene assigned.
- CO2 [extracellular] <-> CO2 [cytosol]. CO2 transporter via diffusion, no gene assigned.
- ATP [cytosol] + H2O [cytosol] + Co2+ [extracellular] -> ADP [cytosol] + Co2+ [cytosol] + H+ [cytosol] + Phosphate [cytosol]. Cobalt transport via ABC system, no gene assigned.
- H+ [extracellular] + Pyruvate [extracellular] -> H+ [cytosol] + Pyruvate [cytosol]. pyruvate transport in via proton symport, no gene assigned.
- H+ [extracellular] + R -Pantothenate [extracellular] <-> H+ [cytosol] + R -Pantothenate [cytosol]. Pantothenate reversible transport via proton symport, no gene assigned.
- H2O [extracellular] <-> H2O [cytosol]. H2O transport via diffusion, no gene assigned.
- Methanol [extracellular] <-> Methanol [cytosol]. Methanol diffusion, no gene assigned.
- Acetate [extracellular] + H+ [extracellular] <-> Acetate [cytosol] + H+ [cytosol]. acetate reversible transport via proton symport, no gene assigned.
- L-Alanine [extracellular] + Sodium [extracellular] <-> L-Alanine [cytosol] + Sodium [cytosol]. Alanine-Sodium symporter, no gene assigned.
- Hydrogen sulfide [extracellular] <-> Hydrogen sulfide [cytosol]. h2s transport diffusion, no gene assigned.
- ATP [cytosol] + H2O [cytosol] + potassium [extracellular] -> ADP [cytosol] + potassium [cytosol] + Phosphate [cytosol] + H+ [extracellular]. H+/K+ gastric/non-gastric P-ATPase and ABC ATPase (EC 3.6.3.10, 3.6.3.12), no gene assigned.
- D-Glyceraldehyde [extracellular] <-> D-Glyceraldehyde [cytosol]. Glyceraldehyde facilitated diffusion, no gene assigned.
- Nicotinate [extracellular] -> Nicotinate [cytosol]. Nicotinic acid uptake, no gene assigned.
- Urea [extracellular] <-> Urea [cytosol]. Urea transport via facilitate diffusion, no gene assigned.
- H+ [extracellular] + L-Proline [extracellular] -> H+ [cytosol] + L-Proline [cytosol]. L-proline transport in via proton symport, no gene assigned.
- Ammonium [extracellular] <-> Ammonium [cytosol]. ammonia reversible transport, no gene assigned.
- Biotin [extracellular] + H+ [extracellular] -> Biotin [cytosol] + H+ [cytosol]. Biotin uptake, no gene assigned.
- Glycine [extracellular] + Sodium [extracellular] <-> Glycine [cytosol] + Sodium [cytosol]. glycine reversible transport via sodium symport, no gene assigned.
- L-Cysteine [extracellular] + H+ [extracellular] <-> L-Cysteine [cytosol] + H+ [cytosol]. L-cysteine reversible transport via proton symport, no gene assigned.
- ATP [cytosol] + H2O [cytosol] + Cob I alamin [extracellular] -> ADP [cytosol] + Cob I alamin [cytosol] + H+ [cytosol] + Phosphate [cytosol]. Cob 1 alamin transport via ABC system (EC 3.6.3.33), no gene assigned.
- Sodium [cytosol] + H+ [extracellular] <-> H+ [cytosol] + Sodium [extracellular]. sodium proton antiporter H:NA is 1:1, no gene assigned.